UREA CYCLE/AMINO GROUP METABOLISM in an organism or community that the file does not name
Subsystem of iCHO2101 (LewisLabUCSD/iCHO3K), a genome-scale metabolic model of an organism or community that the file does not name. It holds 5 reactions and 15 genes.

1. glycine amidinotransferase (GLYAMDTR), EC 2.1.4.1
   Glycine + L-argininium(1+) <-> guanidinoacetic acid + Ornithine  (mitochondrion)
   Genes: 100771783

2. HCO3 equilibration reaction (HCO3E), EC 4.2.1.1
   H2O + CO2 <-> H+ + Bicarbonate  (cytosol)
   Genes: (100774844) or (100774549) or (100772227) or (100771949) or (100760390) or (100769849) or (100772435)

3. HCO3 equilibration reaction, extracellular (HCO3Ee), EC 4.2.1.1
   H2O + CO2 <-> H+ + Bicarbonate  (extracellular space)
   Genes: (100752607) or (100756257) or (100754196)

4. HCO3 equilibration reaction, mitochondrial (HCO3Em), EC 4.2.1.1
   H2O + CO2 <-> H+ + Bicarbonate  (mitochondrion)
   Genes: (100755419) or (100768750)

5. pyrroline-5-carboxylate reductase (P5CRx), EC 1.5.1.2, 1.5.99.8
   2 H+ + 1-Pyrroline-5-carboxylate + NADH(2-) -> L-proline + NAD(1-)  (cytosol)
   Genes: (100751666) or (100758600)